lipoprotein posttranslational modification in an organism or community that the file does not name
Subsystem of CFT073 (PaulineGHG/aucomana), a genome-scale metabolic model of an organism or community that the file does not name. It holds 4 reactions and 4 genes.

reaction | equation | compartment | EC | gene rule | PMID
Prolipoprotein diacylglyceryl transferase | an L-1-phosphatidyl-sn-glycerol + a [prolipoprotein]-L-cysteine → sn-glycerol 1-phosphate + H+ + a [prolipoprotein]-S-1,2-diacyl-sn-glyceryl-L-cysteine | cytosol | - | c3423 | -
Lipoprotein signal peptidase | a [prolipoprotein]-S-1,2-diacyl-sn-glyceryl-L-cysteine + H2O → an (S-diacyl-sn-glyceryl)-L-cysteinyl-[apolipoprotein] + a lipoprotein signal peptide | cytosol | - | c0031 | -
Apolipoprotein N-acyltransferase | a phosphoglyceride + an (S-diacyl-sn-glyceryl)-L-cysteinyl-[apolipoprotein] → an N-acyl-(S-diacyl-sn-glyceryl)-L-cysteinyl-[lipoprotein] + a 1-lyso-phospholipid + H+ | cytosol | - | c0742 | -
RXN0-3201 | a lipoprotein signal peptide + H2O → a peptide | cytosol | - | c2170 | -